1496.3138.PATRIC.KEGGprot.bhi (csbl/cdifficile_diet_interactions): Folate biosynthesis
Organism: an organism or community that the file does not name
12 reactions and 18 genes.
The model file names no subsystems; reactions are grouped by the subsystem or pathway that their identifiers have in BiGG, VMH, KEGG or MetaCyc, so a group may be only a fragment of its pathway.
Gene identifiers with a prefix, such as cdf:CD630_17130, appear to be sequence matches in KEGG and can belong to other species.

1. Molybdenum Cofactor Biosynthesis Protein 1, EC 4.1.99.18
   H2O + GTP => 8-amino-2,12,12-trihydroxy-4,4a,5a,6,9,10,11,11a,12,12a-decahydro-[1,3,2]dioxaphosphinino[4',5':5,6]pyrano[3,2-g]pteridine 2-oxide + PPi + H+  (cytosol)
   Genes: cdf:CD630_17130 or mev:Metev_1605 or mpz:Marpi_1498 or fva:FV113G1_14010

2. Aminodeoxychorismate Synthase, EC 2.6.1.85
   Chorismate + L-Glutamine <=> L-Glutamate + ADC  (cytosol)
   Genes: cdf:CD630_14450 or cdc:CD196_1318

3. 7,8-dihydrofolate synthetase, EC 6.3.2.12, 6.3.2.17
   Dihydropteroate + ATP + L-Glutamate => Dihydrofolate + ADP + Phosphate + H+  (cytosol)
   Genes: cdf:CD630_32530 or erm:EYR00_09860

4. Aminodeoxychorismate Lyase, EC 4.1.3.38
   ADC => ABEE + Pyruvate + H+  (cytosol)
   Genes: cdf:CD630_14470 or cst:CLOST_1762

5. (2-amino-4-hydroxy-7,8-dihydropteridin-6-yl)methyl-diphosphate:4-aminobenzoate 2-amino-4-hydroxydihydropteridine-6-methenyltransferase, EC 2.5.1.15
   ABEE + 2-Amino-4-hydroxy-6-hydroxymethyl-7-8-dihydropteridinediphosphate => PPi + Dihydropteroate  (cytosol)
   Genes: pdc:CDIF630_01614

6. Gtp 8,9-Hydrolase, EC 3.5.4.16
   H2O + GTP => Formamidopyrimidine nucleoside triphosphate + H+  (cytosol)
   Genes: fva:FV113G1_34140 or cpin:CPIN18020_0585 or cdf:CD630_14490

7. Formamidopyrimidine Nucleoside Triphosphate Amidohydrolase, EC 3.5.4.16
   H2O + Formamidopyrimidine nucleoside triphosphate <=> 2,5-Diaminopyrimidine nucleoside triphosphate + Formate + H+  (cytosol)
   Genes: fva:FV113G1_34140 or cpin:CPIN18020_0585 or cdf:CD630_14490

8. 2,5-Diaminopyrimidine Nucleoside Triphosphate Mutase, EC 3.5.4.16
   2,5-Diaminopyrimidine nucleoside triphosphate <=> 2,5-Diamino-6-(5'-triphosphoryl-3',4'-trihydroxy-2'-oxopentyl)- amino-4-oxopyrimidine  (cytosol)
   Genes: fva:FV113G1_34140 or cpin:CPIN18020_0585 or cdf:CD630_14490

9. 2-Amino-4-Hydroxy-6-(Erythro-1,2,3-Trihydroxypropyl) Dihydropteridine Triphosphate Hydrolase, EC 3.5.4.16
   2,5-Diamino-6-(5'-triphosphoryl-3',4'-trihydroxy-2'-oxopentyl)- amino-4-oxopyrimidine => H2O + 7,8-Dihydroneopterin 3'-triphosphate  (cytosol)
   Genes: fva:FV113G1_34140 or cpin:CPIN18020_0585 or cdf:CD630_14490

10. 2-Amino-4-Hydroxy-6-(Erythro-1,2,3-Trihydroxypropyl) Dihydropteridine Triphosphate Phosphohydrolase (Alkaline Optimum), EC 3.1.3.1
   7,8-Dihydroneopterin 3'-triphosphate + 3 H2O => Dihydroneopterin + 3 Phosphate + 2 H+  (cytosol)
   Genes: pmo:Pmob_1448 or llm:llmg_1854

11. Dihydroneopterin Aldolase, EC 4.1.2.25
   Dihydroneopterin <=> Glycolaldehyde + 6-hydroxymethyl dihydropterin  (cytosol)
   Genes: cdc:CD196_1323

12. 2-amino-4-hydroxy-6-hydroxymethyldihydropteridine diphosphokinase, EC 2.7.6.3
   6-hydroxymethyl dihydropterin + ATP <=> 2-Amino-4-hydroxy-6-hydroxymethyl-7-8-dihydropteridinediphosphate + AMP + 2 H+  (cytosol)
   Genes: cdf:CD630_14520

Genes: cdf:CD630_17130, mev:Metev_1605, mpz:Marpi_1498, fva:FV113G1_14010, pmo:Pmob_1448, llm:llmg_1854, cdf:CD630_32530, erm:EYR00_09860, cdf:CD630_14470, cst:CLOST_1762, cdf:CD630_14450, cdc:CD196_1318, fva:FV113G1_34140, cpin:CPIN18020_0585, cdf:CD630_14490, cdf:CD630_14520, cdc:CD196_1323, pdc:CDIF630_01614